One subsystem of AGORA2 Bacillus cereus AH676, a genome-scale metabolic model of Bacillus cereus AH676, version 2.01: 5 reactions and 8 genes.

reaction | equation | compartment | EC | gene rule | PMID
GTP Cyclohydrolase I | GTP + H2O → 7,8-dihydroneopterin 3-triphosphate(4-) + Formate + H+ | cytosol | 3.5.4.16 | 526991.3.4767_1.peg | -
6-Pyruvoyltetrahydropterin Synthase | 7,8-dihydroneopterin 3-triphosphate(4-) → 6-pyruvoyl-5,6,7,8-tetrahydropterin + triphosphate(5-) | cytosol | 4.2.3.12 | WP_000368414.1 | -
Tetrahydrobiopterin-4A-Carbinolamine Dehydratase | 4a-hydroxytetrahydrobiopterin → 6,7-dihydrobiopterin + H2O | cytosol | - | WP_000979538.1 or BCERE0027_RS20245 | -
6, 7-Dihydropteridine Reductase | 6,7-dihydrobiopterin + H+ + NADH → NAD+ + 5,6,7,8-tetrahydrobiopterin | cytosol | 1.5.1.34 | WP_033687516.1 or BCERE0027_RS15190 or BCERE0027_RS26010 or WP_001170944.1 | -
NADPH:6, 7-Dihydropteridine Oxidoreductase Ec:1.5.1.34 | 6,7-dihydrobiopterin + H+ + NADPH → NADP+ + 5,6,7,8-tetrahydrobiopterin | cytosol | - | WP_001170944.1 or BCERE0027_RS26010 or WP_033687516.1 or BCERE0027_RS15190 | -

Subsystem: Tetrahydrobiopterin metabolism